A KEGG organism pathway
Organism: Dietzia sp. oral taxon 368 (Prokaryotes > Bacteria > Actinomycetota > Dietzia)
Genes are placed on KEGG's reference pathway by orthology. The organism may not use every step.

## Reaction sequence 1 (genes listed for only part of it)
Step 1: L-Glutamate => 4-Aminobutanoate. Reaction R00261. No gene is listed for this step.
Step 2: 4-Aminobutanoate <=> Succinate semialdehyde. 4-Aminobutanoate + 2-Oxoglutarate <=> Succinate semialdehyde + L-Glutamate (R01648, EC 2.6.1.19). Catalysed by 4-aminobutyrate aminotransferase: C3V38_09120.
Step 3: Succinate semialdehyde => Succinate. Succinate semialdehyde + NAD+ + H2O <=> Succinate + NADH + H+ (R00713, EC 1.2.1.16). Catalysed by succinate-semialdehyde dehydrogenase / glutarate-semialdehyde dehydrogenase: C3V38_07455, C3V38_06705, C3V38_09110, C3V38_01435. Alternatively: Succinate semialdehyde + NADP+ + H2O <=> Succinate + NADPH + H+ (R00714, EC 1.2.1.16, 1.2.1.79). Catalysed by succinate-semialdehyde dehydrogenase / glutarate-semialdehyde dehydrogenase: C3V38_07455, C3V38_06705, C3V38_09110, C3V38_01435.

## Further reactions
Acetyl-CoA <=> Acetoacetyl-CoA. 2 Acetyl-CoA <=> CoA + Acetoacetyl-CoA (R00238, EC 2.3.1.9). Catalysed by acetyl-CoA C-acetyltransferase: C3V38_09345, C3V38_09405, C3V38_09425, C3V38_15460, C3V38_00490, C3V38_03935, C3V38_09950.
Acetoacetate <=> Acetoacetyl-CoA. Succinyl-CoA + Acetoacetate <=> Succinate + Acetoacetyl-CoA (R00410, EC 2.8.3.5). Catalysed by 3-oxoacid CoA-transferase subunit A: C3V38_01155; 3-oxoacid CoA-transferase subunit B: C3V38_11365, C3V38_01150.
Succinate <=> Fumarate. Quinone + Succinate <=> Hydroquinone + Fumarate (R02164, EC 1.3.5.1). Catalysed by succinate dehydrogenase flavoprotein subunit: C3V38_10465; succinate dehydrogenase iron-sulfur subunit: C3V38_10460; succinate dehydrogenase cytochrome b subunit: sdhC (C3V38_10475); succinate dehydrogenase membrane anchor subunit: C3V38_10470.
Pyruvate => (S)-2-Acetolactate. (S)-2-Acetolactate + CO2 <=> 2 Pyruvate (R00226, EC 2.2.1.6). Catalysed by acetolactate synthase I/II/III large subunit: C3V38_15315; acetolactate synthase I/III small subunit: C3V38_15310.
Pyruvate => Acetyl-CoA. 2 Reduced ferredoxin + Acetyl-CoA + CO2 + 2 H+ <=> 2 Oxidized ferredoxin + Pyruvate + CoA (R01196, EC 1.2.7.11). Catalysed by 2-oxoglutarate/2-oxoacid ferredoxin oxidoreductase subunit alpha: C3V38_08680; 2-oxoglutarate/2-oxoacid ferredoxin oxidoreductase subunit beta: C3V38_08675.
Butanal => Butanoyl-CoA. Butanal + CoA + NAD+ <=> Butanoyl-CoA + NADH + H+ (R01172, EC 1.2.1.10). Catalysed by acetaldehyde dehydrogenase: C3V38_09235.
Crotonoyl-CoA <=> (S)-3-Hydroxybutanoyl-CoA. (S)-3-Hydroxybutanoyl-CoA <=> Crotonoyl-CoA + H2O (R03026, EC 4.2.1.17). Catalysed by enoyl-CoA hydratase: C3V38_09860; 3-hydroxyacyl-CoA dehydrogenase / enoyl-CoA hydratase / 3-hydroxybutyryl-CoA epimerase: C3V38_09955.
(S)-3-Hydroxybutanoyl-CoA <=> Acetoacetyl-CoA. (S)-3-Hydroxybutanoyl-CoA + NAD+ <=> Acetoacetyl-CoA + NADH + H+ (R01975, EC 1.1.1.35). Catalysed by 3-hydroxyacyl-CoA dehydrogenase: C3V38_08225; 3-hydroxyacyl-CoA dehydrogenase / enoyl-CoA hydratase / 3-hydroxybutyryl-CoA epimerase: C3V38_09955.
(S)-3-Hydroxybutanoyl-CoA <=> Acetoacetyl-CoA. (S)-3-Hydroxybutanoyl-CoA + NADP+ <=> Acetoacetyl-CoA + NADPH + H+ (R01976, EC 1.1.1.157). Catalysed by 3-hydroxybutyryl-CoA dehydrogenase: C3V38_03295.
(S)-3-Hydroxybutanoyl-CoA <=> (R)-3-Hydroxybutanoyl-CoA (R03276, EC 5.1.2.3). Catalysed by 3-hydroxyacyl-CoA dehydrogenase / enoyl-CoA hydratase / 3-hydroxybutyryl-CoA epimerase: C3V38_09955.
Succinyl-CoA <=> Succinate. Succinyl-CoA + Acetate <=> Acetyl-CoA + Succinate (R10343, EC 2.8.3.18). Catalysed by succinyl-CoA:acetate CoA-transferase: C3V38_01740.

Name of this pathway: Butanoate metabolism - Dietzia sp. oral taxon 368
KEGG pathway dit00650
Class: Metabolism > Carbohydrate metabolism
